Secondary transporters in an organism or community that the file does not name
Subsystem of SRR9275357.asm1 (Gibbons-Lab/2021_microbiome_course_data), a genome-scale metabolic model of an organism or community that the file does not name. It holds 7 reactions and 4 genes.
The model file names no subsystems; reactions are grouped by the subsystem or pathway that their identifiers have in BiGG, VMH, KEGG or MetaCyc, so a group may be only a fragment of its pathway.

1. CELBt2
   Cellobiose [extracellular space] + H+ [extracellular space] => Cellobiose [cytosol] + H+ [cytosol]
   Genes: k141_21_40

2. GALt2_3
   Beta D-Galactose [extracellular space] + H+ [extracellular space] => Beta D-Galactose [cytosol] + H+ [cytosol]
   Genes: k141_21_40

3. GLCAt2
   Alpha D-glucose [extracellular space] + H+ [extracellular space] => Alpha D-glucose [cytosol] + H+ [cytosol]
   Genes: k141_21_40

4. MALt3r
   H+ [extracellular space] + L-Malate [cytosol] => H+ [cytosol] + L-Malate [extracellular space]
   Genes: k141_71_98

5. NAt6
   H+ [extracellular space] + Sodium [extracellular space] => H+ [cytosol] + Sodium [cytosol]
   Genes: k141_53_23

6. D sorbitol transport in via proton symport
   H+ [extracellular space] + D-Sorbitol [extracellular space] => H+ [cytosol] + D-Sorbitol [cytosol]
   Genes: k141_21_40

7. XANt3
   Uracil [extracellular space] + Xanthine [extracellular space] => Uracil [cytosol] + Xanthine [cytosol]
   Genes: k141_7_6

Genes: k141_21_40, k141_71_98, k141_53_23, k141_7_6